Shigella_3 (cgj-tang/MAMBO_MCMC_run): Biosynthesis of unsaturated fatty acids
Organism: Shigella sonnei Ss046
10 reactions and 2 genes.
The model file names no subsystems; reactions are grouped by the subsystem or pathway that their identifiers have in BiGG, VMH, KEGG or MetaCyc, so a group may be only a fragment of its pathway.

- H2O + (7Z,10Z,13Z,16Z)-Docosatetraenoyl-CoA ⇌ CoA + 2 H+ + Adrenic acid in the cytosol_0. rxn11726 (EC 3.1.2.-), encoded by (fig|300269.12.peg.382) or (fig|300269.12.peg.2657).
- H2O + Nervonoyl-CoA ⇌ CoA + 2 H+ + Nervonic acid in the cytosol_0. rxn11723 (EC 3.1.2.-), encoded by (fig|300269.12.peg.2657) or (fig|300269.12.peg.382).
- H2O + (7Z,10Z,13Z,16Z,19Z)-Docosapentaenoyl-CoA ⇌ CoA + 2 H+ + Docosapentaenoic acid in the cytosol_0. rxn11724 (EC 3.1.2.-), encoded by (fig|300269.12.peg.2657) or (fig|300269.12.peg.382).
- H2O + Icosenoyl-CoA ⇌ CoA + 2 H+ + Icosenoic acid in the cytosol_0. rxn11721 (EC 3.1.2.-), encoded by (fig|300269.12.peg.382) or (fig|300269.12.peg.2657).
- H2O + Behenoyl-CoA ⇌ CoA + H+ + Docosanoate in the cytosol_0. rxn11719 (EC 3.1.2.-), encoded by (fig|300269.12.peg.2657) or (fig|300269.12.peg.382).
- H2O + Docosenoyl-CoA ⇌ CoA + 2 H+ + Erucic acid in the cytosol_0. rxn11722 (EC 3.1.2.-), encoded by (fig|300269.12.peg.2657) or (fig|300269.12.peg.382).
- H2O + (13Z,16Z)-Docosadi-13,16-enoyl-CoA ⇌ CoA + 2 H+ + 13,16-Docosadienoic acid in the cytosol_0. rxn11801 (EC 3.1.2.-), encoded by (fig|300269.12.peg.382) or (fig|300269.12.peg.2657).
- H2O + (11Z,14Z,17Z)-Icosatrienoyl-CoA ⇌ CoA + 2 H+ + ETA in the cytosol_0. rxn11727 (EC 3.1.2.-), encoded by (fig|300269.12.peg.2657) or (fig|300269.12.peg.382).
- H2O + Lignoceroyl-CoA ⇌ CoA + 2 H+ + tetracosanoate in the cytosol_0. rxn11720 (EC 3.1.2.-), encoded by (fig|300269.12.peg.2657) or (fig|300269.12.peg.382).
- H2O + (11Z,14Z)-Icosadienoyl-CoA ⇌ CoA + 2 H+ + Icosadienoic acid in the cytosol_0. rxn11725 (EC 3.1.2.-), encoded by (fig|300269.12.peg.382) or (fig|300269.12.peg.2657).